One subsystem of D2R04 (sirno/niche_expansion_data), a genome-scale metabolic model of an organism or community that the file does not name: 13 reactions and 20 genes.
The model file names no subsystems; reactions are grouped by the subsystem or pathway that their identifiers have in BiGG, VMH, KEGG or MetaCyc, so a group may be only a fragment of its pathway.

reaction | equation | compartment | EC | gene rule | PMID
Alanyl aminopeptidase (cys-gly) | Cys-Gly + H2O => L-Cysteine + Glycine | cytosol | 3.4.13.18 | SEED_fig_6666666_289149_peg_1099 or SEED_fig_6666666_289149_peg_195 or SEED_fig_6666666_289149_peg_2382 or SEED_fig_6666666_289149_peg_2600 | -
Cysteine synthase  Thiosulfate | O-Acetyl-L-serine + Reduced thioredoxin + Thiosulfate <=> Acetate + L-Cysteine + H+ + Sulfite + Oxidized thioredoxin | cytosol | 2.5.1.47, 2.5.1.49, 4.2.99.8 | - | -
Cysteine desulfurase | L-Cysteine => L-Alanine + Sulfur | cytosol | - | SEED_fig_6666666_289149_peg_2382 | -
Sulfite reductase  NADPH2 | 5 H+ + 3 NADPH + Sulfite => 3 H2O + Hydrogen sulfide + 3 NADP+ | cytosol | 1.8.1.2 | SEED_fig_6666666_289149_peg_437 | -
Cysteine synthase | O-Acetyl-L-serine + Hydrogen sulfide => Acetate + L-Cysteine + H+ | cytosol | 2.5.1.65 | SEED_fig_6666666_289149_peg_895 | -
Sulfate adenyltransferase | ATP + GTP + H2O + Sulfate => Adenosine 5'-phosphosulfate + GDP + Phosphate + Diphosphate | cytosol | 2.7.7.4 | SEED_fig_6666666_289149_peg_2202 or SEED_fig_6666666_289149_peg_2203 or SEED_fig_6666666_289149_peg_3418 or (SEED_fig_6666666_289149_peg_2202 and SEED_fig_6666666_289149_peg_2203) or (SEED_fig_6666666_289149_peg_2203 and SEED_fig_6666666_289149_peg_2207) | -
Adenylyl-sulfate kinase | Adenosine 5'-phosphosulfate + ATP => ADP + H+ + 3'-Phosphoadenylyl sulfate | cytosol | 2.7.1.25 | SEED_fig_6666666_289149_peg_2186 or SEED_fig_6666666_289149_peg_2202 | -
Phosphoadenylyl-sulfate reductase (thioredoxin) | 3'-Phosphoadenylyl sulfate + Reduced thioredoxin => 2 H+ + Adenosine 3',5'-bisphosphate + Sulfite + Oxidized thioredoxin | cytosol | 1.8.4.8 | SEED_fig_6666666_289149_peg_1953 or SEED_fig_6666666_289149_peg_3065 or SEED_fig_6666666_289149_peg_577 or SEED_fig_6666666_289149_peg_738 | -
3',5'-bisphosphate nucleotidase | H2O + Adenosine 3',5'-bisphosphate => AMP + Phosphate | cytosol | 3.1.3.7 | SEED_fig_6666666_289149_peg_1035 or SEED_fig_6666666_289149_peg_674 | -
Phosphoadenylyl-sulfate reductase (glutaredoxin) | Glutaredoxin (reduced) + 3'-Phosphoadenylyl sulfate => Glutaredoxin (oxidized) + 2 H+ + Adenosine 3',5'-bisphosphate + Sulfite | cytosol | 1.8.4.8 | SEED_fig_6666666_289149_peg_693 | -
Serine O-acetyltransferase | Acetyl-CoA + L-Serine <=> O-Acetyl-L-serine + CoA | cytosol | 2.3.1.30 | SEED_fig_6666666_289149_peg_942 | -
O-acetyl-L-serine sulfhydrylase | O-Acetyl-L-serine + Thiosulfate => Acetate + S-Sulfo-L-cysteine | cytosol | 2.5.1.47 | SEED_fig_6666666_289149_peg_724 | -
S-sulfo-L-cysteine sulfite lyase | 2 Reduced glutathione + S-Sulfo-L-cysteine => L-Cysteine + Oxidized glutathione + H+ + Sulfite | cytosol | - | - | -

Genes: SEED_fig_6666666_289149_peg_2186, SEED_fig_6666666_289149_peg_2202, SEED_fig_6666666_289149_peg_1099, SEED_fig_6666666_289149_peg_195, SEED_fig_6666666_289149_peg_2382, SEED_fig_6666666_289149_peg_2600, SEED_fig_6666666_289149_peg_1035, SEED_fig_6666666_289149_peg_674, SEED_fig_6666666_289149_peg_895, SEED_fig_6666666_289149_peg_1953, SEED_fig_6666666_289149_peg_3065, SEED_fig_6666666_289149_peg_577, SEED_fig_6666666_289149_peg_738, SEED_fig_6666666_289149_peg_693, SEED_fig_6666666_289149_peg_2203, SEED_fig_6666666_289149_peg_3418, SEED_fig_6666666_289149_peg_2207, SEED_fig_6666666_289149_peg_942, SEED_fig_6666666_289149_peg_724, SEED_fig_6666666_289149_peg_437

Subsystem: Cysteine Metabolism